# Cardiolipin Biosynthesis CL(i-14:0/a-13:0/i-13:0/18:2(9Z,11Z)) (SMP0060956, PW061906)

Organism: Homo sapiens
Category: Disease

## Summary
Cardiolipin (CL) is an important component of the inner mitochondrial membrane where it constitutes about 20% of the total lipid composition. It is essential for the optimal function of numerous enzymes that are involved in mitochondrial energy metabolism. (Wikipedia) Cardiolipin biosynthesis occurs mainly in the mitochondria, but there also exists an alternative synthesis route for CDP-diacylglycerol that takes place in the endoplasmic reticulum. This second route may supplement this pathway. All membrane-localized enzymes are coloured dark green in the image. First, dihydroxyacetone phosphate (or glycerone phosphate) from glycolysis is used by the cytosolic enzyme glycerol-3-phosphate dehydrogenase [NAD(+)] to synthesize sn-glycerol 3-phosphate. Second, the mitochondrial outer membrane enzyme glycerol-3-phosphate acyltransferase esterifies an acyl-group to the sn-1 position of sn-glycerol 3-phosphate to form 1-acyl-sn-glycerol 3-phosphate (lysophosphatidic acid or LPA). Third, the enzyme 1-acyl-sn-glycerol-3-phosphate acyltransferase converts LPA into phosphatidic acid (PA or 1,2-diacyl-sn-glycerol 3-phosphate) by esterifying an acyl-group to the sn-2 position of the glycerol backbone. PA is then transferred to the inner mitochondrial membrane to continue cardiolipin synthesis. Fourth, magnesium-dependent phosphatidate cytidylyltransferase catalyzes the conversion of PA into CDP-diacylglycerol. Fifth, CDP-diacylglycerol--glycerol-3-phosphate 3-phosphatidyltransferase synthesizes phosphatidylglycerophosphate (PGP). Sixth, phosphatidylglycerophosphatase and protein-tyrosine phosphatase dephosphorylates PGP to form phosphatidylglycerol (PG). Last, cardiolipin synthase catalyzes the synthesis of cardiolipin by transferring a phosphatidyl group from a second CDP-diacylglycerol to PG. It requires a divalent metal cation cofactor. Newly synthesized cardiolipins undergo remodeling, a process carried out by the enzyme tafazzin. A mutated tafazzin gene disrupts this post-synthetic remodeling and causes Barth syndrome (BTHS), an X-linked human disease (PMID: 16973164). BTHS patients seem to lack acyl specificity and consequently, many potential cardiolipin species can exist (PMID: 16226238).

## Reactions
1. NADH + Dihydroxyacetone phosphate + Hydrogen Ion => NAD + Glycerol 3-phosphate; enzyme: Glycerol-3-phosphate dehydrogenase [NAD(+)], cytoplasmic (GPD1)
2. Isotetradecanoyl-CoA + Glycerol 3-phosphate => Coenzyme A + LPA(i-14:0/0:0); enzyme: Glycerol-3-phosphate acyltransferase 1, mitochondrial (GPAM)
3. LPA(i-14:0/0:0) + Anteisotridecanoyl-CoA => Coenzyme A + PA(i-14:0/a-13:0); enzyme: 1-acyl-sn-glycerol-3-phosphate acyltransferase epsilon (AGPAT5)
4. Cytidine triphosphate + PA(i-14:0/a-13:0) => CDP-DG(i-14:0/a-13:0) + Pyrophosphate; enzyme: Phosphatidate cytidylyltransferase 2 (CDS2); EC 2.7.7.41
5. CDP-DG(i-14:0/a-13:0) + Glycerol 3-phosphate => Cytidine monophosphate + PGP(i-14:0/a-13:0); enzyme: CDP-diacylglycerol--glycerol-3-phosphate 3-phosphatidyltransferase, mitochondrial (PGS1); EC 2.7.8.5
6. Water + PGP(i-14:0/a-13:0) => PG(i-14:0/a-13:0) + Phosphate; enzyme: Phosphatidylglycerophosphatase and protein-tyrosine phosphatase 1 (PTPMT1)
7. PG(i-14:0/a-13:0) + CDP-DG(i-13:0/18:2(9Z,11Z)) => Cytidine monophosphate + CL(i-14:0/a-13:0/i-13:0/18:2(9Z,11Z)); enzyme: Cardiolipin synthase (CRLS1)

## Linked pathways
Glycolysis via Dihydroxyacetone phosphate

## Proteins
Phosphatidate cytidylyltransferase 2 (CDS2, O95674); Cardiolipin synthase (CRLS1, Q9UJA2); CDP-diacylglycerol--glycerol-3-phosphate 3-phosphatidyltransferase, mitochondrial (PGS1, Q32NB8); Glycerol-3-phosphate acyltransferase 1, mitochondrial (GPAM, Q9HCL2); Glycerol-3-phosphate dehydrogenase [NAD(+)], cytoplasmic (GPD1, P21695); Phosphatidylglycerophosphatase and protein-tyrosine phosphatase 1 (PTPMT1, Q8WUK0); 1-acyl-sn-glycerol-3-phosphate acyltransferase epsilon (AGPAT5, Q9NUQ2)

## Metabolites
Anteisotridecanoyl-CoA; CDP-DG(i-13:0/18:2(9Z,11Z)); CDP-DG(i-14:0/a-13:0); CL(i-14:0/a-13:0/i-13:0/18:2(9Z,11Z)); Coenzyme A; Cytidine monophosphate; Cytidine triphosphate; Dihydroxyacetone phosphate; Glycerol 3-phosphate; Hydrogen Ion; Isotetradecanoyl-CoA; LPA(i-14:0/0:0); NAD; NADH; PA(i-14:0/a-13:0); PG(i-14:0/a-13:0); PGP(i-14:0/a-13:0); Phosphate; Pyrophosphate; Water

## References
PMID 16678169, PMID 21173190, PMID 22409430, PMID 18238778, PMID 16460752, PMID 24549054, PMID 7772607, PMID 14702039, PMID 17974005